AGORA2 Alistipes sp AL 1: Nucleotide salvage pathway
Organism: Alistipes sp AL 1
3 reactions and 2 genes.

1. Guanine Phosphoribosyltransferase (GUAPRT), EC 2.4.2.22, 2.4.2.7, 2.4.2.8
   Guanine + 5-Phospho-alpha-D-ribose 1-diphosphate => GMP + Diphosphate  (cytosol)
   Genes: TA91_RS05950
   Rhea 25427; KEGG R01229; MetaNetX MNXR100409

2. Hypoxanthine Phosphoribosyltransferase (Hypoxanthine) (HXPRT), EC 2.4.2.8
   Hypoxanthine + 5-Phospho-alpha-D-ribose 1-diphosphate => IMP + Diphosphate  (cytosol)
   Genes: TA91_RS05950
   Rhea 17976; KEGG R01132; MetaNetX MNXR100752

3. uracil phosphoribosyltransferase (UPPRT), EC 2.4.2.9
   5-Phospho-alpha-D-ribose 1-diphosphate + uracil => Diphosphate + UMP  (cytosol)
   Genes: TA91_RS09695 and unknown gene
   KEGG R00966; MetaNetX MNXR105142